One subsystem of AGORA2 Streptococcus agalactiae FSL S3 090, a genome-scale metabolic model of Streptococcus agalactiae FSL S3 090, version 2.01: 19 reactions and 28 genes.

1. 5-dehydro-D-gluconate reductase, EC 1.1.1.69
   5-Dehydro-D-gluconate + H+ + NADPH ⇌ D-gluconate + NADP+  (cytosol)
   Genes: WP_000139169.1
   MetaNetX MNXR7181

2. Deoxyribokinase, EC 2.7.1.15
   ATP + 2-deoxy-D-ribose → 2-deoxy-D-ribose 5-phosphate(2-) + ADP + H+  (cytosol)
   Genes: WP_000065860.1 or SAG0038_RS116430
   Rhea 30874; KEGG R02750; MetaNetX MNXR97781

3. 2-Deoxy-D-ribose-5-phosphate acetaldehyde-lyase, EC 4.1.2.4
   2-deoxy-D-ribose 5-phosphate(2-) ⇌ Acetaldehyde + Glyceraldehyde 3-phosphate  (cytosol)
   Genes: SAG0038_RS115950
   MetaNetX MNXR50871

4. 2-dehydro-3-deoxy-D-gluconate-6-phosphate, EC 4.1.2.14
   2-Dehydro-3-deoxy-D-gluconate 6-phosphate ⇌ Glyceraldehyde 3-phosphate + Pyruvate  (cytosol)
   Genes: 1154796.3.1140_1.peg or 1154796.3.496_1.peg
   MetaNetX MNXR55318

5. Transaldolase, EC 2.2.1.2
   Glyceraldehyde 3-phosphate + Sedoheptulose 7-phosphate ⇌ D-Erythrose 4-phosphate + D-Fructose 6-phosphate  (cytosol)
   Genes: 1154796.3.1582_41.peg
   KEGG R01827; MetaNetX MNXR104715

6. Sedoheptulose 1,7-bisphosphate D-glyceraldehyde-3-phosphate-lyase, EC 4.1.2.13
   Sedoheptulose 1,7-bisphosphate ⇌ Dihydroxyacetone phosphate + D-Erythrose 4-phosphate  (cytosol)
   Genes: SAG0038_RS116390
   MetaNetX MNXR2186

7. Transketolase, EC 2.2.1.1
   D-Erythrose 4-phosphate + D-xylulose 5-phosphate(2-) ⇌ D-Fructose 6-phosphate + Glyceraldehyde 3-phosphate  (cytosol)
   Genes: 1154796.3.158_44.peg or 1154796.3.159_43.peg or 1154796.3.1903_42.peg
   KEGG R01830; MetaNetX MNXR104869

8. Transketolase, EC 2.2.1.1
   alpha-D-Ribose 5-phosphate + D-xylulose 5-phosphate(2-) ⇌ Glyceraldehyde 3-phosphate + Sedoheptulose 7-phosphate  (cytosol)
   Genes: 1154796.3.158_44.peg or 1154796.3.159_43.peg or 1154796.3.1903_42.peg
   MetaNetX MNXR104868

9. ATPSedoheptulose 7-phosphate 1-phosphotransferase, EC 2.7.1.11
   ATP + Sedoheptulose 7-phosphate → ADP + H+ + Sedoheptulose 1,7-bisphosphate  (cytosol)
   Genes: SAG0038_RS112530 or SAG0038_RS113620
   MetaNetX MNXR4174

10. 2-Deoxy-D-Ribose 1-Phosphate 1, 5-Phosphomutase Ec:5.4.2.7
   2-Deoxy-D-ribose 1-phosphate ⇌ 2-deoxy-D-ribose 5-phosphate(2-)  (cytosol)
   Genes: SAG0038_RS115945 or WP_017644242.1
   MetaNetX MNXR4396

11. ATP:Sedoheptulose 1-Phosphotransferase, EC 2.7.1.3
   Sedoheptulose + ATP ⇌ Sedoheptulose 1-phosphate + ADP + H+  (cytosol)
   Genes: SAG0038_RS112575
   KEGG R03819

12. Phosphopentomutase, EC 5.4.2.-, 5.4.2.2, 5.4.2.7
   alpha-D-Ribose 1-phosphate ⇌ alpha-D-Ribose 5-phosphate  (cytosol)
   Genes: WP_017644242.1 or SAG0038_RS115945
   MetaNetX MNXR103115

13. Phosphoribosylpyrophosphate Synthetase, EC 2.7.6.1
   ATP + alpha-D-Ribose 5-phosphate ⇌ AMP + H+ + 5-Phospho-alpha-D-ribose 1-diphosphate  (cytosol)
   Genes: SAG0038_RS121000 or SAG0038_RS113460
   MetaNetX MNXR103215

14. Ribose-5-Phosphate Isomerase, EC 5.3.1.6
   alpha-D-Ribose 5-phosphate ⇌ D-ribulose 5-phosphate(2-)  (cytosol)
   Genes: 1154796.3.76_39.peg
   MetaNetX MNXR104084

15. Ribulose 5-Phosphate 3-Epimerase, EC 5.1.3.1
   D-ribulose 5-phosphate(2-) ⇌ D-xylulose 5-phosphate(2-)  (cytosol)
   Genes: (WP_000106179.1 or SAG0038_RS113865) or (SAG0038_RS120870 or WP_000139165.1)
   KEGG R01529; MetaNetX MNXR104083

16. D-Xylulose 5-phosphate D-glyceraldehyde-3-phosphate-lyase, EC 4.1.2.22
   phosphate + D-xylulose 5-phosphate(2-) → Acetyl phosphate + Glyceraldehyde 3-phosphate + H2O  (cytosol)
   Genes: SAG0038_RS113755 or WP_001288409.1
   MetaNetX MNXR79509

17. Ribokinase, EC 2.7.1.15
   ATP + D-ribose → ADP + H+ + alpha-D-Ribose 5-phosphate  (cytosol)
   Genes: SAG0038_RS116430 or WP_000065860.1
   MetaNetX MNXR103431

18. D-Ribulokinase, EC 2.7.1.47
   ATP + D-ribulose → ADP + H+ + D-ribulose 5-phosphate(2-)  (cytosol)
   Genes: WP_000280427.1 or SAG0038_RS118295

19. Xylulokinase, EC 2.7.1.17
   ATP + D-xylulose → ADP + H+ + D-xylulose 5-phosphate(2-)  (cytosol)
   Genes: SAG0038_RS113735
   KEGG R01639; MetaNetX MNXR105255

Subsystem: Pentose phosphate pathway